Acylglycerides metabolism in Homo sapiens
Subsystem of ecModel_batch (SysBioChalmers/EnzymeConstrained_humanModels), a genome-scale metabolic model of Homo sapiens. It holds 129 reactions and 27 genes.

- chylomicron => pmet_HMR_0001 in the extracellular. (arm), encoded by MGLL or ABHD12 or SDC1 or HSPG2 or ABHD6 or GPIHBP1.
- pmet_HMR_0001 + 0.00024582 prot_Q99685 => chylomicron remnant + 77243 TAG-chylomicron pool in the extracellular. (No1), encoded by MGLL.
- pmet_HMR_0001 + 0.00024582 prot_Q8N2K0 => chylomicron remnant + 77243 TAG-chylomicron pool in the extracellular. (No2), encoded by ABHD12.
- pmet_HMR_0001 + 0.00024582 prot_P18827 => chylomicron remnant + 77243 TAG-chylomicron pool in the extracellular. (No3), encoded by SDC1.
- pmet_HMR_0001 + 0.00024582 prot_P98160 => chylomicron remnant + 77243 TAG-chylomicron pool in the extracellular. (No4), encoded by HSPG2.
- pmet_HMR_0001 + 0.00024582 prot_Q9BV23 => chylomicron remnant + 77243 TAG-chylomicron pool in the extracellular. (No5), encoded by ABHD6.
- pmet_HMR_0001 + 0.00024582 prot_Q8IV16 => chylomicron remnant + 77243 TAG-chylomicron pool in the extracellular. (No6), encoded by GPIHBP1.
- 1,2-diacylglycerol-chylomicron pool + H2O => pmet_HMR_0003 in the extracellular. (arm), encoded by PNPLA4 or LIPE or PNPLA3 or LIPG or DAGLA or DAGLB or LIPC or PNPLA2 or PNLIPRP2.
- pmet_HMR_0003 + 3.1095e-08 prot_P41247 => 1-acylglycerol-chylomicron pool + fatty acid-chylomicron pool in the extracellular. (No1), encoded by PNPLA4.
- pmet_HMR_0003 + 3.4722e-07 prot_Q05469 => 1-acylglycerol-chylomicron pool + fatty acid-chylomicron pool in the extracellular. (No2), encoded by LIPE.
- 3.1095e-08 prot_Q9NST1 + pmet_HMR_0003 => 1-acylglycerol-chylomicron pool + fatty acid-chylomicron pool in the extracellular. (No3), encoded by PNPLA3.
- pmet_HMR_0003 + 3.1095e-08 prot_Q9Y5X9 => 1-acylglycerol-chylomicron pool + fatty acid-chylomicron pool in the extracellular. (No4), encoded by LIPG.
- pmet_HMR_0003 + 4.2735e-08 prot_Q9Y4D2 => 1-acylglycerol-chylomicron pool + fatty acid-chylomicron pool in the extracellular. (No5), encoded by DAGLA.
- pmet_HMR_0003 + 4.2735e-08 prot_Q8NCG7 => 1-acylglycerol-chylomicron pool + fatty acid-chylomicron pool in the extracellular. (No6), encoded by DAGLB.
- pmet_HMR_0003 + 3.1095e-08 prot_P11150 => 1-acylglycerol-chylomicron pool + fatty acid-chylomicron pool in the extracellular. (No7), encoded by LIPC.
- pmet_HMR_0003 + 3.1095e-08 prot_Q96AD5 => 1-acylglycerol-chylomicron pool + fatty acid-chylomicron pool in the extracellular. (No8), encoded by PNPLA2.
- pmet_HMR_0003 + 3.1095e-08 prot_P54317 => 1-acylglycerol-chylomicron pool + fatty acid-chylomicron pool in the extracellular. (No9), encoded by PNLIPRP2.
- 1-acylglycerol-chylomicron pool + H2O => pmet_HMR_0005 in the cytosol. (arm), encoded by MGLL or ABHD12 or ABHD6.
- 0.00024582 prot_Q99685 [extracellular] + pmet_HMR_0005 [cytosol] => fatty acid-LD-TG1 pool [cytosol] + glycerol [cytosol]. (No1), encoded by MGLL.
- 0.00024582 prot_Q8N2K0 [extracellular] + pmet_HMR_0005 [cytosol] => fatty acid-LD-TG1 pool [cytosol] + glycerol [cytosol]. (No2), encoded by ABHD12.
- 0.00024582 prot_Q9BV23 [extracellular] + pmet_HMR_0005 [cytosol] => fatty acid-LD-TG1 pool [cytosol] + glycerol [cytosol]. (No3), encoded by ABHD6.
- FAD [mitochondria] + sn-glycerol-3-phosphate [mitochondria] + 8.3417e-06 prot_P43304 [extracellular] => DHAP [mitochondria] + FADH2 [mitochondria]. (No1), encoded by GPD2.
- 1,2-diacylglycerol-LD-PI pool + H2O => pmet_HMR_0668 in the cytosol. (arm), encoded by PNPLA4 or LIPE or PNPLA3 or LIPG or DAGLA or DAGLB or LIPC or PNPLA2 or PNLIPRP2.
- 3.1095e-08 prot_P41247 [extracellular] + pmet_HMR_0668 [cytosol] => 1-acylglycerol-LD-PI pool [cytosol] + fatty acid-LD-PI pool [cytosol]. (No1), encoded by PNPLA4.
- 1-acylglycerol-LD-PI pool + H2O => pmet_HMR_0683 in the cytosol. (arm), encoded by MGLL or ABHD12 or ABHD6.
- 0.00024582 prot_Q99685 [extracellular] + pmet_HMR_0683 [cytosol] => fatty acid-LD-PI pool [cytosol] + glycerol [cytosol]. (No1), encoded by MGLL.
- 0.00024582 prot_Q8N2K0 [extracellular] + pmet_HMR_0683 [cytosol] => fatty acid-LD-PI pool [cytosol] + glycerol [cytosol]. (No2), encoded by ABHD12.
- 0.00024582 prot_Q9BV23 [extracellular] + pmet_HMR_0683 [cytosol] => fatty acid-LD-PI pool [cytosol] + glycerol [cytosol]. (No3), encoded by ABHD6.
- 3.4722e-07 prot_Q05469 [extracellular] + pmet_HMR_0668 [cytosol] => 1-acylglycerol-LD-PI pool [cytosol] + fatty acid-LD-PI pool [cytosol]. (No2), encoded by LIPE.
- 3.1095e-08 prot_Q9NST1 [extracellular] + pmet_HMR_0668 [cytosol] => 1-acylglycerol-LD-PI pool [cytosol] + fatty acid-LD-PI pool [cytosol]. (No3), encoded by PNPLA3.
- 3.1095e-08 prot_Q9Y5X9 [extracellular] + pmet_HMR_0668 [cytosol] => 1-acylglycerol-LD-PI pool [cytosol] + fatty acid-LD-PI pool [cytosol]. (No4), encoded by LIPG.
- 4.2735e-08 prot_Q9Y4D2 [extracellular] + pmet_HMR_0668 [cytosol] => 1-acylglycerol-LD-PI pool [cytosol] + fatty acid-LD-PI pool [cytosol]. (No5), encoded by DAGLA.
- 4.2735e-08 prot_Q8NCG7 [extracellular] + pmet_HMR_0668 [cytosol] => 1-acylglycerol-LD-PI pool [cytosol] + fatty acid-LD-PI pool [cytosol]. (No6), encoded by DAGLB.
- 3.1095e-08 prot_P11150 [extracellular] + pmet_HMR_0668 [cytosol] => 1-acylglycerol-LD-PI pool [cytosol] + fatty acid-LD-PI pool [cytosol]. (No7), encoded by LIPC.
- 3.1095e-08 prot_Q96AD5 [extracellular] + pmet_HMR_0668 [cytosol] => 1-acylglycerol-LD-PI pool [cytosol] + fatty acid-LD-PI pool [cytosol]. (No8), encoded by PNPLA2.
- 3.1095e-08 prot_P54317 [extracellular] + pmet_HMR_0668 [cytosol] => 1-acylglycerol-LD-PI pool [cytosol] + fatty acid-LD-PI pool [cytosol]. (No9), encoded by PNLIPRP2.
- 1,2-diacylglycerol-LD-PC pool + H2O => pmet_HMR_0669 in the cytosol. (arm), encoded by PNPLA4 or LIPE or PNPLA3 or LIPG or DAGLA or DAGLB or LIPC or PNPLA2 or PNLIPRP2.
- 3.1095e-08 prot_P41247 [extracellular] + pmet_HMR_0669 [cytosol] => 1-acylglycerol-LD-PC pool [cytosol] + fatty acid-LD-PC pool [cytosol]. (No1), encoded by PNPLA4.
- 1-acylglycerol-LD-PC pool + H2O => pmet_HMR_0680 in the cytosol. (arm), encoded by MGLL or ABHD12 or ABHD6.
- 0.00024582 prot_Q99685 [extracellular] + pmet_HMR_0680 [cytosol] => fatty acid-LD-PC pool [cytosol] + glycerol [cytosol]. (No1), encoded by MGLL.
- 0.00024582 prot_Q8N2K0 [extracellular] + pmet_HMR_0680 [cytosol] => fatty acid-LD-PC pool [cytosol] + glycerol [cytosol]. (No2), encoded by ABHD12.
- 0.00024582 prot_Q9BV23 [extracellular] + pmet_HMR_0680 [cytosol] => fatty acid-LD-PC pool [cytosol] + glycerol [cytosol]. (No3), encoded by ABHD6.
- 3.4722e-07 prot_Q05469 [extracellular] + pmet_HMR_0669 [cytosol] => 1-acylglycerol-LD-PC pool [cytosol] + fatty acid-LD-PC pool [cytosol]. (No2), encoded by LIPE.
- 3.1095e-08 prot_Q9NST1 [extracellular] + pmet_HMR_0669 [cytosol] => 1-acylglycerol-LD-PC pool [cytosol] + fatty acid-LD-PC pool [cytosol]. (No3), encoded by PNPLA3.
- 3.1095e-08 prot_Q9Y5X9 [extracellular] + pmet_HMR_0669 [cytosol] => 1-acylglycerol-LD-PC pool [cytosol] + fatty acid-LD-PC pool [cytosol]. (No4), encoded by LIPG.
- 4.2735e-08 prot_Q9Y4D2 [extracellular] + pmet_HMR_0669 [cytosol] => 1-acylglycerol-LD-PC pool [cytosol] + fatty acid-LD-PC pool [cytosol]. (No5), encoded by DAGLA.
- 4.2735e-08 prot_Q8NCG7 [extracellular] + pmet_HMR_0669 [cytosol] => 1-acylglycerol-LD-PC pool [cytosol] + fatty acid-LD-PC pool [cytosol]. (No6), encoded by DAGLB.
- 3.1095e-08 prot_P11150 [extracellular] + pmet_HMR_0669 [cytosol] => 1-acylglycerol-LD-PC pool [cytosol] + fatty acid-LD-PC pool [cytosol]. (No7), encoded by LIPC.
- 3.1095e-08 prot_Q96AD5 [extracellular] + pmet_HMR_0669 [cytosol] => 1-acylglycerol-LD-PC pool [cytosol] + fatty acid-LD-PC pool [cytosol]. (No8), encoded by PNPLA2.
- 3.1095e-08 prot_P54317 [extracellular] + pmet_HMR_0669 [cytosol] => 1-acylglycerol-LD-PC pool [cytosol] + fatty acid-LD-PC pool [cytosol]. (No9), encoded by PNLIPRP2.
- 1,2-diacylglycerol-LD-PE pool + H2O => pmet_HMR_0670 in the cytosol. (arm), encoded by PNPLA4 or LIPE or PNPLA3 or LIPG or DAGLA or DAGLB or LIPC or PNPLA2 or PNLIPRP2.
- 3.1095e-08 prot_P41247 [extracellular] + pmet_HMR_0670 [cytosol] => 1-acylglycerol-LD-PE pool [cytosol] + fatty acid-LD-PE pool [cytosol]. (No1), encoded by PNPLA4.
- 1-acylglycerol-LD-PE pool + H2O => pmet_HMR_0681 in the cytosol. (arm), encoded by MGLL or ABHD12 or ABHD6.
- 0.00024582 prot_Q99685 [extracellular] + pmet_HMR_0681 [cytosol] => fatty acid-LD-PE pool [cytosol] + glycerol [cytosol]. (No1), encoded by MGLL.
- 0.00024582 prot_Q8N2K0 [extracellular] + pmet_HMR_0681 [cytosol] => fatty acid-LD-PE pool [cytosol] + glycerol [cytosol]. (No2), encoded by ABHD12.
- 0.00024582 prot_Q9BV23 [extracellular] + pmet_HMR_0681 [cytosol] => fatty acid-LD-PE pool [cytosol] + glycerol [cytosol]. (No3), encoded by ABHD6.
- 3.4722e-07 prot_Q05469 [extracellular] + pmet_HMR_0670 [cytosol] => 1-acylglycerol-LD-PE pool [cytosol] + fatty acid-LD-PE pool [cytosol]. (No2), encoded by LIPE.
- 3.1095e-08 prot_Q9NST1 [extracellular] + pmet_HMR_0670 [cytosol] => 1-acylglycerol-LD-PE pool [cytosol] + fatty acid-LD-PE pool [cytosol]. (No3), encoded by PNPLA3.
- 3.1095e-08 prot_Q9Y5X9 [extracellular] + pmet_HMR_0670 [cytosol] => 1-acylglycerol-LD-PE pool [cytosol] + fatty acid-LD-PE pool [cytosol]. (No4), encoded by LIPG.
- 4.2735e-08 prot_Q9Y4D2 [extracellular] + pmet_HMR_0670 [cytosol] => 1-acylglycerol-LD-PE pool [cytosol] + fatty acid-LD-PE pool [cytosol]. (No5), encoded by DAGLA.
- 4.2735e-08 prot_Q8NCG7 [extracellular] + pmet_HMR_0670 [cytosol] => 1-acylglycerol-LD-PE pool [cytosol] + fatty acid-LD-PE pool [cytosol]. (No6), encoded by DAGLB.
- 3.1095e-08 prot_P11150 [extracellular] + pmet_HMR_0670 [cytosol] => 1-acylglycerol-LD-PE pool [cytosol] + fatty acid-LD-PE pool [cytosol]. (No7), encoded by LIPC.
- 3.1095e-08 prot_Q96AD5 [extracellular] + pmet_HMR_0670 [cytosol] => 1-acylglycerol-LD-PE pool [cytosol] + fatty acid-LD-PE pool [cytosol]. (No8), encoded by PNPLA2.
- 3.1095e-08 prot_P54317 [extracellular] + pmet_HMR_0670 [cytosol] => 1-acylglycerol-LD-PE pool [cytosol] + fatty acid-LD-PE pool [cytosol]. (No9), encoded by PNLIPRP2.
- 1,2-diacylglycerol-LD-PS pool + H2O => pmet_HMR_0671 in the cytosol. (arm), encoded by PNPLA4 or LIPE or PNPLA3 or LIPG or DAGLA or DAGLB or LIPC or PNPLA2 or PNLIPRP2.
- 3.1095e-08 prot_P41247 [extracellular] + pmet_HMR_0671 [cytosol] => 1-acylglycerol-LD-PS pool [cytosol] + fatty acid-LD-PS pool [cytosol]. (No1), encoded by PNPLA4.
- 1-acylglycerol-LD-PS pool + H2O => pmet_HMR_0682 in the cytosol. (arm), encoded by MGLL or ABHD12 or ABHD6.
- 0.00024582 prot_Q99685 [extracellular] + pmet_HMR_0682 [cytosol] => fatty acid-LD-PS pool [cytosol] + glycerol [cytosol]. (No1), encoded by MGLL.
- 0.00024582 prot_Q8N2K0 [extracellular] + pmet_HMR_0682 [cytosol] => fatty acid-LD-PS pool [cytosol] + glycerol [cytosol]. (No2), encoded by ABHD12.
- 0.00024582 prot_Q9BV23 [extracellular] + pmet_HMR_0682 [cytosol] => fatty acid-LD-PS pool [cytosol] + glycerol [cytosol]. (No3), encoded by ABHD6.
- 3.4722e-07 prot_Q05469 [extracellular] + pmet_HMR_0671 [cytosol] => 1-acylglycerol-LD-PS pool [cytosol] + fatty acid-LD-PS pool [cytosol]. (No2), encoded by LIPE.
- 3.1095e-08 prot_Q9NST1 [extracellular] + pmet_HMR_0671 [cytosol] => 1-acylglycerol-LD-PS pool [cytosol] + fatty acid-LD-PS pool [cytosol]. (No3), encoded by PNPLA3.
- 3.1095e-08 prot_Q9Y5X9 [extracellular] + pmet_HMR_0671 [cytosol] => 1-acylglycerol-LD-PS pool [cytosol] + fatty acid-LD-PS pool [cytosol]. (No4), encoded by LIPG.
- 4.2735e-08 prot_Q9Y4D2 [extracellular] + pmet_HMR_0671 [cytosol] => 1-acylglycerol-LD-PS pool [cytosol] + fatty acid-LD-PS pool [cytosol]. (No5), encoded by DAGLA.
- 4.2735e-08 prot_Q8NCG7 [extracellular] + pmet_HMR_0671 [cytosol] => 1-acylglycerol-LD-PS pool [cytosol] + fatty acid-LD-PS pool [cytosol]. (No6), encoded by DAGLB.
- 3.1095e-08 prot_P11150 [extracellular] + pmet_HMR_0671 [cytosol] => 1-acylglycerol-LD-PS pool [cytosol] + fatty acid-LD-PS pool [cytosol]. (No7), encoded by LIPC.
- 3.1095e-08 prot_Q96AD5 [extracellular] + pmet_HMR_0671 [cytosol] => 1-acylglycerol-LD-PS pool [cytosol] + fatty acid-LD-PS pool [cytosol]. (No8), encoded by PNPLA2.
- 3.1095e-08 prot_P54317 [extracellular] + pmet_HMR_0671 [cytosol] => 1-acylglycerol-LD-PS pool [cytosol] + fatty acid-LD-PS pool [cytosol]. (No9), encoded by PNLIPRP2.
- 1,2-diacylglycerol-LD-SM pool + H2O => pmet_HMR_0672 in the cytosol. (arm), encoded by PNPLA4 or LIPE or PNPLA3 or LIPG or DAGLA or DAGLB or LIPC or PNPLA2 or PNLIPRP2.
- 3.1095e-08 prot_P41247 [extracellular] + pmet_HMR_0672 [cytosol] => 1-acylglycerol-LD-SM pool [cytosol] + fatty acid-LD-SM pool [cytosol]. (No1), encoded by PNPLA4.
- 1-acylglycerol-LD-SM pool + H2O => pmet_HMR_0684 in the cytosol. (arm), encoded by MGLL or ABHD12 or ABHD6.
- 0.00024582 prot_Q99685 [extracellular] + pmet_HMR_0684 [cytosol] => fatty acid-LD-SM pool [cytosol] + glycerol [cytosol]. (No1), encoded by MGLL.
- 0.00024582 prot_Q8N2K0 [extracellular] + pmet_HMR_0684 [cytosol] => fatty acid-LD-SM pool [cytosol] + glycerol [cytosol]. (No2), encoded by ABHD12.
- 0.00024582 prot_Q9BV23 [extracellular] + pmet_HMR_0684 [cytosol] => fatty acid-LD-SM pool [cytosol] + glycerol [cytosol]. (No3), encoded by ABHD6.
- 3.4722e-07 prot_Q05469 [extracellular] + pmet_HMR_0672 [cytosol] => 1-acylglycerol-LD-SM pool [cytosol] + fatty acid-LD-SM pool [cytosol]. (No2), encoded by LIPE.
- 3.1095e-08 prot_Q9NST1 [extracellular] + pmet_HMR_0672 [cytosol] => 1-acylglycerol-LD-SM pool [cytosol] + fatty acid-LD-SM pool [cytosol]. (No3), encoded by PNPLA3.
- 3.1095e-08 prot_Q9Y5X9 [extracellular] + pmet_HMR_0672 [cytosol] => 1-acylglycerol-LD-SM pool [cytosol] + fatty acid-LD-SM pool [cytosol]. (No4), encoded by LIPG.
- 4.2735e-08 prot_Q9Y4D2 [extracellular] + pmet_HMR_0672 [cytosol] => 1-acylglycerol-LD-SM pool [cytosol] + fatty acid-LD-SM pool [cytosol]. (No5), encoded by DAGLA.
- 4.2735e-08 prot_Q8NCG7 [extracellular] + pmet_HMR_0672 [cytosol] => 1-acylglycerol-LD-SM pool [cytosol] + fatty acid-LD-SM pool [cytosol]. (No6), encoded by DAGLB.
- 3.1095e-08 prot_P11150 [extracellular] + pmet_HMR_0672 [cytosol] => 1-acylglycerol-LD-SM pool [cytosol] + fatty acid-LD-SM pool [cytosol]. (No7), encoded by LIPC.
- 3.1095e-08 prot_Q96AD5 [extracellular] + pmet_HMR_0672 [cytosol] => 1-acylglycerol-LD-SM pool [cytosol] + fatty acid-LD-SM pool [cytosol]. (No8), encoded by PNPLA2.
- 3.1095e-08 prot_P54317 [extracellular] + pmet_HMR_0672 [cytosol] => 1-acylglycerol-LD-SM pool [cytosol] + fatty acid-LD-SM pool [cytosol]. (No9), encoded by PNLIPRP2.
- acyl-CoA-LD-TG2 pool [cytosol] + DHAP [cytosol] + 0.08813 prot_O15228 [extracellular] => acylglycerone-phosphate [cytosol] + CoA [cytosol]. (No1), encoded by GNPAT.
- 1,2-diacylglycerol-LD-TAG pool + ATP => pmet_HMR_0604 in the cytosol. (arm), encoded by DGKG or DGKA or DGKD or DGKH or DGKQ or DGKZ or DGKE or DGKK.
- pmet_HMR_0604 [cytosol] + 1.2077e-05 prot_P49619 [extracellular] => ADP [cytosol] + H+ [cytosol] + phosphatidate-LD-TAG pool [cytosol]. (No1), encoded by DGKG.
- pmet_HMR_0604 [cytosol] + 1.2077e-05 prot_P23743 [extracellular] => ADP [cytosol] + H+ [cytosol] + phosphatidate-LD-TAG pool [cytosol]. (No2), encoded by DGKA.
- pmet_HMR_0604 [cytosol] + 1.2077e-05 prot_Q16760 [extracellular] => ADP [cytosol] + H+ [cytosol] + phosphatidate-LD-TAG pool [cytosol]. (No3), encoded by DGKD.
- pmet_HMR_0604 [cytosol] + 1.2077e-05 prot_Q86XP1 [extracellular] => ADP [cytosol] + H+ [cytosol] + phosphatidate-LD-TAG pool [cytosol]. (No4), encoded by DGKH.
- pmet_HMR_0604 [cytosol] + 1.2077e-05 prot_P52824 [extracellular] => ADP [cytosol] + H+ [cytosol] + phosphatidate-LD-TAG pool [cytosol]. (No5), encoded by DGKQ.
- pmet_HMR_0604 [cytosol] + 1.2077e-05 prot_Q13574 [extracellular] => ADP [cytosol] + H+ [cytosol] + phosphatidate-LD-TAG pool [cytosol]. (No6), encoded by DGKZ.
- pmet_HMR_0604 [cytosol] + 1.2077e-05 prot_P52429 [extracellular] => ADP [cytosol] + H+ [cytosol] + phosphatidate-LD-TAG pool [cytosol]. (No7), encoded by DGKE.
- pmet_HMR_0604 [cytosol] + 1.2077e-05 prot_Q5KSL6 [extracellular] => ADP [cytosol] + H+ [cytosol] + phosphatidate-LD-TAG pool [cytosol]. (No8), encoded by DGKK.
- 1,2-diacylglycerol-LD-TAG pool + acyl-CoA-LD-TG3 pool => pmet_HMR_0605 in the cytosol. (arm), encoded by DGAT2 or DGAT1.
- pmet_HMR_0605 [cytosol] + 0.031746 prot_Q96PD7 [extracellular] => CoA [cytosol] + TAG-LD pool [cytosol]. (No1), encoded by DGAT2.
- H2O + TAG-LD pool => pmet_HMR_0665 in the cytosol. (arm), encoded by PNPLA4 or LIPE or PNPLA3 or LIPG or DAGLA or DAGLB or LIPC or PNPLA2 or PNLIPRP2.
- 3.1095e-08 prot_P41247 [extracellular] + pmet_HMR_0665 [cytosol] => 1,2-diacylglycerol-LD-TAG pool [cytosol] + fatty acid-LD-TG3 pool [cytosol]. (No1), encoded by PNPLA4.
- 1,2-diacylglycerol-LD-TAG pool + H2O => pmet_HMR_0667 in the cytosol. (arm), encoded by PNPLA4 or LIPE or PNPLA3 or LIPG or DAGLA or DAGLB or LIPC or PNPLA2 or PNLIPRP2.
- 3.1095e-08 prot_P41247 [extracellular] + pmet_HMR_0667 [cytosol] => 1-acylglycerol-LD-TG1 pool [cytosol] + fatty acid-LD-TG2 pool [cytosol]. (No1), encoded by PNPLA4.
- 1-acylglycerol-LD-TG1 pool + H2O => pmet_HMR_0679 in the cytosol. (arm), encoded by MGLL or ABHD12 or ABHD6.
- 0.00024582 prot_Q99685 [extracellular] + pmet_HMR_0679 [cytosol] => fatty acid-LD-TG1 pool [cytosol] + glycerol [cytosol]. (No1), encoded by MGLL.
- 0.00024582 prot_Q8N2K0 [extracellular] + pmet_HMR_0679 [cytosol] => fatty acid-LD-TG1 pool [cytosol] + glycerol [cytosol]. (No2), encoded by ABHD12.
- 0.00024582 prot_Q9BV23 [extracellular] + pmet_HMR_0679 [cytosol] => fatty acid-LD-TG1 pool [cytosol] + glycerol [cytosol]. (No3), encoded by ABHD6.
- 3.4722e-07 prot_Q05469 [extracellular] + pmet_HMR_0667 [cytosol] => 1-acylglycerol-LD-TG1 pool [cytosol] + fatty acid-LD-TG2 pool [cytosol]. (No2), encoded by LIPE.
- 3.1095e-08 prot_Q9NST1 [extracellular] + pmet_HMR_0667 [cytosol] => 1-acylglycerol-LD-TG1 pool [cytosol] + fatty acid-LD-TG2 pool [cytosol]. (No3), encoded by PNPLA3.
- 3.1095e-08 prot_Q9Y5X9 [extracellular] + pmet_HMR_0667 [cytosol] => 1-acylglycerol-LD-TG1 pool [cytosol] + fatty acid-LD-TG2 pool [cytosol]. (No4), encoded by LIPG.
- 4.2735e-08 prot_Q9Y4D2 [extracellular] + pmet_HMR_0667 [cytosol] => 1-acylglycerol-LD-TG1 pool [cytosol] + fatty acid-LD-TG2 pool [cytosol]. (No5), encoded by DAGLA.
- 4.2735e-08 prot_Q8NCG7 [extracellular] + pmet_HMR_0667 [cytosol] => 1-acylglycerol-LD-TG1 pool [cytosol] + fatty acid-LD-TG2 pool [cytosol]. (No6), encoded by DAGLB.
- 3.1095e-08 prot_P11150 [extracellular] + pmet_HMR_0667 [cytosol] => 1-acylglycerol-LD-TG1 pool [cytosol] + fatty acid-LD-TG2 pool [cytosol]. (No7), encoded by LIPC.
- 3.1095e-08 prot_Q96AD5 [extracellular] + pmet_HMR_0667 [cytosol] => 1-acylglycerol-LD-TG1 pool [cytosol] + fatty acid-LD-TG2 pool [cytosol]. (No8), encoded by PNPLA2.
- 3.1095e-08 prot_P54317 [extracellular] + pmet_HMR_0667 [cytosol] => 1-acylglycerol-LD-TG1 pool [cytosol] + fatty acid-LD-TG2 pool [cytosol]. (No9), encoded by PNLIPRP2.
- 3.4722e-07 prot_Q05469 [extracellular] + pmet_HMR_0665 [cytosol] => 1,2-diacylglycerol-LD-TAG pool [cytosol] + fatty acid-LD-TG3 pool [cytosol]. (No2), encoded by LIPE.
- 3.1095e-08 prot_Q9NST1 [extracellular] + pmet_HMR_0665 [cytosol] => 1,2-diacylglycerol-LD-TAG pool [cytosol] + fatty acid-LD-TG3 pool [cytosol]. (No3), encoded by PNPLA3.
- 3.1095e-08 prot_Q9Y5X9 [extracellular] + pmet_HMR_0665 [cytosol] => 1,2-diacylglycerol-LD-TAG pool [cytosol] + fatty acid-LD-TG3 pool [cytosol]. (No4), encoded by LIPG.
- 4.2735e-08 prot_Q9Y4D2 [extracellular] + pmet_HMR_0665 [cytosol] => 1,2-diacylglycerol-LD-TAG pool [cytosol] + fatty acid-LD-TG3 pool [cytosol]. (No5), encoded by DAGLA.
- 4.2735e-08 prot_Q8NCG7 [extracellular] + pmet_HMR_0665 [cytosol] => 1,2-diacylglycerol-LD-TAG pool [cytosol] + fatty acid-LD-TG3 pool [cytosol]. (No6), encoded by DAGLB.
- 3.1095e-08 prot_P11150 [extracellular] + pmet_HMR_0665 [cytosol] => 1,2-diacylglycerol-LD-TAG pool [cytosol] + fatty acid-LD-TG3 pool [cytosol]. (No7), encoded by LIPC.
- 3.1095e-08 prot_Q96AD5 [extracellular] + pmet_HMR_0665 [cytosol] => 1,2-diacylglycerol-LD-TAG pool [cytosol] + fatty acid-LD-TG3 pool [cytosol]. (No8), encoded by PNPLA2.
- 3.1095e-08 prot_P54317 [extracellular] + pmet_HMR_0665 [cytosol] => 1,2-diacylglycerol-LD-TAG pool [cytosol] + fatty acid-LD-TG3 pool [cytosol]. (No9), encoded by PNLIPRP2.
- pmet_HMR_0605 [cytosol] + 0.031746 prot_O75907 [extracellular] => CoA [cytosol] + TAG-LD pool [cytosol]. (No2), encoded by DGAT1.

Genes: MGLL, ABHD12, SDC1, HSPG2, ABHD6, GPIHBP1, PNPLA4, LIPE, PNPLA3, LIPG, DAGLA, DAGLB, LIPC, PNPLA2, PNLIPRP2, GPD2, DGKG, DGKA, DGKD, DGKH, DGKQ, DGKZ, DGKE, DGKK, DGAT2, DGAT1, GNPAT